AGORA2 Cutibacterium acnes HL059PA2: Cell wall biosynthesis
Organism: Cutibacterium acnes HL059PA2
52 reactions and 27 genes.

- dTDP-4-amino-4,6-dideoxy-D-galactose ⇌ dTDP-3-oxo-4,6-dideoxy-D-glucose + Ammonium in the cytosol. dTDP-4-amino-4,6-dideoxy-D-glucose ammonia-lyase(dTDP-3-oxo-4,6-dideoxy-D-glucose-forming), encoded by HMPREF9590_RS12610.
- CMP + 2 H+ + Plasmenylethanolamine ⇌ 1-Alkenyl-2-acylglycerol + CDP-ethanolamine(1-) in the cytosol. R07384, encoded by HMPREF9590_RS04540 or WP_002520392.1. MetaNetX MNXR17268.
- N-Acetyl-beta-D-mannosaminyl-1,4-N-acetyl-D- glucosaminyldiphosphoundecaprenol + 45 CDPglycerol ⇌ 45 CMP + 45 H+ + Prenol-45n teichoic acid in the cytosol. CDP-glycerol polyglycerophosphate glycerophosphotransferase, no gene assigned. MetaNetX MNXR28650.
- 45 D-alanine + 45 ATP + Prenol-45n teichoic acid → 45 AMP + 45 H2O + 45 Diphosphate + Prenol-45n teichoic acid-alanine substituted in the cytosol. D-alanine-polyphosphoribitol ligase, no gene assigned. MetaNetX MNXR28649.
- Peptidoglycan polymer (n-1 subunits) + Prenol-45n teichoic acid-alanine substituted ⇌ glycerol teichoic acid (n=45), linked, D-ala substituted + Undecaprenyl phosphate in the cytosol. Teichoic acid D-alanine substituted export, no gene assigned. MetaNetX MNXR28654.
- UDP-N-acetyl-alpha-D-glucosamine(2-) + Undecaprenyl phosphate → UMP + Undecaprenyl diphospho N-acetyl-glucosamine in the cytosol. UDP-N-acetylglucosamine:undecaprenylphosphate N-acetylglucosamine -1-phosphate transferase (EC 2.7.8.33), encoded by HMPREF9590_RS02200. MetaNetX MNXR81467.
- H2O + 30 UDP-N-acetyl-D-galactosamine(2-) + 30 UDPglucose ⇌ minor teichoic acid (acetylgalactosamine glucose phosphate, n=30) + 30 UDP + 30 UMP in the cytosol. Minor teichoic acid synthesis (n=30), no gene assigned. MetaNetX MNXR84311.
- UDP-N-acetylmuramoyl-L-alanyl-gamma-D-glutamyl-L-lysyl-D-alanyl-D-alanine + Undecaprenyl phosphate → Undecaprenyl-diphospho-N-acetylmuramoyl-L-alanyl-gamma-D-glutamyl-L-lysyl-D-alanyl-D-alanine + UMP in the cytosol. phospho-N-acetylmuramoyl-pentapeptide-transferase (gamma-glutamate) (EC 2.7.8.13), encoded by WP_002520392.1 or HMPREF9590_RS04540. MetaNetX MNXR55822.
- Undecaprenyl-diphospho-N-acetylmuramoyl-L-alanyl-gamma-D-glutamyl-L-lysyl-D-alanyl-D-alanine + UDP-N-acetyl-alpha-D-glucosamine(2-) → H+ + Undecaprenyl-diphospho-N-acetylmuramoyl-(N-acetylglucosamine)-L-alanyl-gamma-D-glutamyl-L-lysyl-D-alanyl-D-alanine + UDP in the cytosol. UDP-N-acetylglucosamine-N-acetylmuramyl-(pentapeptide)pyrophosphoryl-undecaprenol N-acetylglucosamine transferase (EC 2.4.1.227), encoded by (WP_002515244.1 or HMPREF9590_RS04525) or WP_002524973.1. MetaNetX MNXR55984.
- ATP + Ammonium + Undecaprenyl-diphospho-N-acetylmuramoyl-(N-acetylglucosamine)-L-alanyl-gamma-D-glutamyl-L-lysyl-D-alanyl-D-alanine → ADP + H+ + phosphate + Undecaprenyl-diphospho-N-acetylmuramoyl-(N-acetylglucosamine)-L-alanyl-D-isoglutaminyl-L-lysyl-D-alanyl-D-alanine in the cytosol. glutamine synthetase (uaaGgla) (EC 6.3.1.2), encoded by HMPREF9590_RS04950 or HMPREF9590_RS04985. MetaNetX MNXR83020.
- Undecaprenyl phosphate + UDP-N-acetylmuramoyl-L-alanyl-D-glutamyl-meso-2,6-diaminopimeloyl-D-alanyl-D-alanine → Undecaprenyl-diphospho-N-acetylmuramoyl-L-alanyl-D-glutamyl-meso-2,6-diaminopimeloyl-D-alanyl-D-alanine + UMP in the cytosol. phospho-N-acetylmuramoyl-pentapeptide-transferase (meso-2,6-diaminopimelate) (EC 2.7.8.13), encoded by HMPREF9590_RS04540 or WP_002520392.1. MetaNetX MNXR4101.
- UDP-N-acetyl-alpha-D-glucosamine(2-) + Undecaprenyl-diphospho-N-acetylmuramoyl-L-alanyl-D-glutamyl-meso-2,6-diaminopimeloyl-D-alanyl-D-alanine → H+ + Undecaprenyl-diphospho-N-acetylmuramoyl-(N-acetylglucosamine)-L-ala-D-glu-meso-2,6-diaminopimeloyl-D-ala-D-ala + UDP in the cytosol. UDP-N-acetylglucosamine-N-acetylmuramyl-(pentapeptide)pyrophosphoryl-undecaprenol N-acetylglucosamine transferase (EC 2.4.1.227), encoded by (HMPREF9590_RS04525 or WP_002515244.1) or WP_002524973.1. MetaNetX MNXR55985.
- ATP + Ammonium + Undecaprenyl-diphospho-N-acetylmuramoyl-(N-acetylglucosamine)-L-ala-D-glu-meso-2,6-diaminopimeloyl-D-ala-D-ala → ADP + H+ + phosphate + Undecaprenyl-diphospho-N-acetylmuramoyl-(N-acetylglucosamine)-L-alanyl-D-glutaminyl-meso-2,6-diaminopimeloyl-D-alanyl-D-alanine in the cytosol. glutamine synthetase (uaagmda) (EC 6.3.1.2), encoded by HMPREF9590_RS04985 or HMPREF9590_RS04950. MetaNetX MNXR83021.
- Peptidoglycan polymer (n-1 subunits) + H+ + Undecaprenyl-diphospho-N-acetylmuramoyl-(N-acetylglucosamine)-L-ala-D-glu-meso-2,6-diaminopimeloyl-D-ala-D-ala → Peptidoglycan polymer (n subunits) + CO2 + Undecaprenyl diphosphate in the cytosol. Peptidoglycan subunit synthesis, encoded by HMPREF9590_RS10325 or HMPREF9590_RS07600. MetaNetX MNXR67415.
- H2O + Undecaprenyl diphosphate → H+ + phosphate + Undecaprenyl phosphate in the cytosol. undecaprenyl-diphosphatase (EC 3.6.1.27), encoded by HMPREF9590_RS09800 or WP_002516473.1. MetaNetX MNXR55989.
- Peptidoglycan polymer (n-1 subunits) + Prenol-45n teichoic acid-glucose substituted ⇌ glycerol teichoic acid (n=45), linked, glucose substituted + Undecaprenyl phosphate in the cytosol. Teichoic acid glucose substituted export, no gene assigned. MetaNetX MNXR28653.
- Peptidoglycan polymer (n-1 subunits) + Prenol-45n teichoic acid ⇌ glycerol teichoic acid (n=45), linked, unsubstituted + Undecaprenyl phosphate in the cytosol. Teichoic acid unsubstituted export, no gene assigned. MetaNetX MNXR28652.
- Prenol-45n teichoic acid + 45 UDPglucose ⇌ 45 H+ + Prenol-45n teichoic acid-glucose substituted + 45 UDP in the cytosol. Polyglycerol-phosphate alpha-glucosyltransferase, no gene assigned. MetaNetX MNXR80491.
- Ethanolamine → Acetaldehyde + Ammonium in the cytosol. Ethanolamine ammonia-lyase (EC 4.3.1.7), encoded by HMPREF9590_RS11030 or WP_002524426.1. Rhea 15316; KEGG R00749; MetaNetX MNXR97968.
- Acetyl-CoA + D-Glucosamine 1-phosphate → N-Acetyl-D-glucosamine 1-phosphate + CoA + H+ in the cytosol. glucosamine-1-phosphate N-acetyltransferase (EC 2.3.1.157), encoded by 765092.3.1575_5_4.peg or 765092.3.345_5_4.peg. MetaNetX MNXR2417.
- ATP + Ammonium + Undecaprenyl-diphospho-N-acetylmuramoyl-(N-acetylglucosamine)-L-alanyl-D-glutamyl-L-lysyl-D-alanyl-D-alanine → ADP + H+ + phosphate + Undecaprenyl-diphospho-N-acetylmuramoyl-(N-acetylglucosamine)-L-alanyl-D-glutaminyl-L-lysyl-D-alanyl-D-alanine in the cytosol. glutamine synthetase (uaaAgld) (EC 6.3.1.2), encoded by HMPREF9590_RS04985 or HMPREF9590_RS04950. MetaNetX MNXR83019.
- 1,2-Diisoheptadecanoyl-sn-glycerol + UDPglucose ⇌ H+ + Monoglucosyl-1,2 diisoheptadecanoylglycerol + UDP in the cytosol. isoheptadecanoyl-UDP-glucosyltransferase (monoglucosyl), no gene assigned. MetaNetX MNXR80528.
- Monoglucosyl-1,2 diisoheptadecanoylglycerol + UDPglucose ⇌ Diglucosyl-1,2 diisoheptadecanoylglycerol + H+ + UDP in the cytosol. isoheptadecanoyl-UDP-glucosyltransferase (diglucosyl), no gene assigned. MetaNetX MNXR80519.
- 24 CDPglycerol + Diglucosyl-1,2 diisoheptadecanoylglycerol ⇌ 24 CMP + 24 H+ + Isoheptadecanoyllipoteichoic acid (n=24), linked, unsubstituted in the cytosol. isoheptadecanoyl-lipoteichoic acid synthesis (n=24), linked, unsubstituted (EC 2.7.8.12), no gene assigned. MetaNetX MNXR28749.
- Isoheptadecanoyllipoteichoic acid (n=24), linked, unsubstituted + 24 UDPglucose ⇌ 24 H+ + Isoheptadecanoyllipoteichoic acid (n=24), linked, glucose substituted + 24 UDP in the cytosol. Isoheptadecanoyl-lipoteichoic acid synthesis n=24 linked glucose substituted, no gene assigned. MetaNetX MNXR80537.
- 24 D-alanine + 24 ATP + Isoheptadecanoyllipoteichoic acid (n=24), linked, unsubstituted → 24 AMP + 24 H2O + Isoheptadecanoyllipoteichoic acid (n=24), linked, D-alanine substituted + 24 Diphosphate in the cytosol. Isoheptadecanoyl-lipoteichoic acid synthesis n=24 unlinked D-alanine substituted, no gene assigned. MetaNetX MNXR28776.
- Isoheptadecanoyllipoteichoic acid (n=24), linked, unsubstituted + 24 UDP-N-acetyl-alpha-D-glucosamine(2-) ⇌ 24 H+ + Isoheptadecanoyllipoteichoic acid (n=24), linked, N-acetyl-D-glucosamine + 24 UDP in the cytosol. isoheptadecanoyl-lipoteichoic acid synthesis (n=24), linked, N-acetylglucosamine substituted (EC 2.7.8.-), encoded by HMPREF9590_RS02200. MetaNetX MNXR67457.
- D-Glucosamine 1-phosphate ⇌ D-Glucosamine 6-phosphate in the cytosol. phosphoglucosamine mutase (EC 5.4.2.10), encoded by 765092.3.2323_3.peg. MetaNetX MNXR4183.
- 1,2-Diacyl-sn-glycerol (dioctadecanoyl, n-C18:0) + UDPglucose → H+ + Monoglucosyl-1,2 distearoylglycerol + UDP in the cytosol. Stearoyl-UDP-glucosyltransferase monoglucosyl, no gene assigned. MetaNetX MNXR94335.
- Monoglucosyl-1,2 distearoylglycerol + UDPglucose → Diglucosyl-1,2 distearoylglycerol + H+ + UDP in the cytosol. Stearoyl-UDP-glucosyltransferase diglucosyl, no gene assigned. MetaNetX MNXR80518.
- 24 CDPglycerol + Diglucosyl-1,2 distearoylglycerol ⇌ 24 CMP + 24 H+ + Stearoyllipoteichoic acid (n=24), linked, unsubstituted in the cytosol. stearoyl-lipoteichoic acid synthesis (n=24), linked, unsubstituted (EC 2.7.8.12), no gene assigned. MetaNetX MNXR28748.
- Stearoyllipoteichoic acid (n=24), linked, unsubstituted + 24 UDPglucose ⇌ 24 H+ + Stearoyllipoteichoic acid (n=24), linked, glucose substituted + 24 UDP in the cytosol. Stearoyl-lipoteichoic acsd synthesis n=24 linked glucose substituted, no gene assigned. MetaNetX MNXR80536.
- 24 D-alanine + 24 ATP + Stearoyllipoteichoic acid (n=24), linked, unsubstituted → 24 AMP + 24 H2O + 24 Diphosphate + Stearoyllipoteichoic acid (n=24), linked, D-alanine substituted in the cytosol. Stearoyl-lipoteichoic acid synthesis n=24 unlinked D-alanine substituted, no gene assigned. MetaNetX MNXR28775.
- Stearoyllipoteichoic acid (n=24), linked, unsubstituted + 24 UDP-N-acetyl-alpha-D-glucosamine(2-) ⇌ 24 H+ + Stearoyllipoteichoic acid (n=24), linked, N-acetyl-D-glucosamine + 24 UDP in the cytosol. stearoyl-lipoteichoic acid synthesis (n=24), linked, N-acetylglucosamine substituted (EC 2.7.8.-), encoded by HMPREF9590_RS02200. MetaNetX MNXR67456.
- 24 CDPglycerol + Diglucosyl-1,2 dianteisoheptadecanoylglycerol ⇌ Anteisoheptadecanoyllipoteichoic acid (n=24), linked, unsubstituted + 24 CMP + 24 H+ in the cytosol. anteisoheptadecanoyl-lipoteichoic acid synthesis (n=24), linked, unsubstituted (EC 2.7.8.12), no gene assigned. MetaNetX MNXR28750.
- Anteisoheptadecanoyllipoteichoic acid (n=24), linked, unsubstituted + 24 UDPglucose ⇌ Anteisoheptadecanoyllipoteichoic acid (n=24), linked, glucose substituted + 24 H+ + 24 UDP in the cytosol. Anteisoheptadecanoyl-lipoteichoic acid synthesis n=24 linked glucose substituted, no gene assigned. MetaNetX MNXR80538.
- Anteisoheptadecanoyllipoteichoic acid (n=24), linked, unsubstituted + 24 D-alanine + 24 ATP → Anteisoheptadecanoyllipoteichoic acid (n=24), linked, D-alanine substituted + 24 AMP + 24 H2O + 24 Diphosphate in the cytosol. Anteisoheptadecanoyl-lipoteichoic acid synthesis n=24 unlinked D-alanine substituted, no gene assigned. MetaNetX MNXR28777.
- Anteisoheptadecanoyllipoteichoic acid (n=24), linked, unsubstituted + 24 UDP-N-acetyl-alpha-D-glucosamine(2-) ⇌ Anteisoheptadecanoyllipoteichoic acid (n=24), linked, N-acetyl-D-glucosamine + 24 H+ + 24 UDP in the cytosol. anteisoheptadecanoyl-lipoteichoic acid synthesis (n=24), linked, N-acetylglucosamine substituted (EC 2.7.8.-), encoded by HMPREF9590_RS02200. MetaNetX MNXR67458.
- Myristoyllipoteichoic acid (n=24), linked, unsubstituted + 24 UDP-N-acetyl-alpha-D-glucosamine(2-) ⇌ 24 H+ + Myristoyllipoteichoic acid (n=24), linked, N-acetyl-D-glucosamine + 24 UDP in the cytosol. myristoyl-lipoteichoic acid synthesis (n=24), linked, N-acetylglucosamine substituted (EC 2.7.8.-), encoded by HMPREF9590_RS02200. MetaNetX MNXR67455.
- Palmitoyllipoteichoic acid (n=24), linked, unsubstituted + 24 UDP-N-acetyl-alpha-D-glucosamine(2-) ⇌ 24 H+ + Palmitoyllipoteichoic acid (n=24), linked, N-acetyl-D-glucosamine + 24 UDP in the cytosol. palmitoyl-lipoteichoic acid synthesis (n=24), linked, N-acetylglucosamine substituted (EC 2.7.8.-), encoded by HMPREF9590_RS02200. MetaNetX MNXR67454.
- Anteisopentadecanoyllipoteichoic acid (n=24), linked, unsubstituted + 24 UDP-N-acetyl-alpha-D-glucosamine(2-) ⇌ Anteisopentadecanoyllipoteichoic acid (n=24), linked, N-acetyl-D-glucosamine + 24 H+ + 24 UDP in the cytosol. anteisopentadecanoyl-lipoteichoic acid synthesis (n=24), linked, N-acetylglucosamine substituted (EC 2.7.8.-), encoded by HMPREF9590_RS02200. MetaNetX MNXR67461.
- Isotetradecanoyllipoteichoic acid (n=24), linked, unsubstituted + 24 UDP-N-acetyl-alpha-D-glucosamine(2-) ⇌ 24 H+ + Isotetradecanoyllipoteichoic acid (n=24), linked, N-acetyl-D-glucosamine + 24 UDP in the cytosol. isotetradecanoyl-lipoteichoic acid synthesis (n=24), linked, N-acetylglucosamine substituted (EC 2.7.8.-), encoded by HMPREF9590_RS02200. MetaNetX MNXR67459.
- Isopentadecanoyllipoteichoic acid (n=24), linked, unsubstituted + 24 UDP-N-acetyl-alpha-D-glucosamine(2-) ⇌ 24 H+ + Isopentadecanoyllipoteichoic acid (n=24), linked, N-acetyl-D-glucosamine + 24 UDP in the cytosol. isopentadecanoyl-lipoteichoic acid synthesis (n=24), linked, N-acetylglucosamine substituted (EC 2.7.8.-), encoded by HMPREF9590_RS02200. MetaNetX MNXR67460.
- Isohexadecanoyllipoteichoic acid (n=24), linked, unsubstituted + 24 UDP-N-acetyl-alpha-D-glucosamine(2-) ⇌ 24 H+ + Isohexadecanoyllipoteichoic acid (n=24), linked, N-acetyl-D-glucosamine + 24 UDP in the cytosol. isohexadecanoyl-lipoteichoic acid synthesis (n=24), linked, N-acetylglucosamine substituted (EC 2.7.8.-), encoded by HMPREF9590_RS02200. MetaNetX MNXR67462.
- H+ + NADPH + UDP-N-acetyl-3-O-(1-carboxyvinyl)-D-glucosamine → NADP+ + UDP-N-acetylmuramate in the cytosol. UDP-N-acetylenolpyruvoylglucosamine reductase (EC 1.1.1.158), encoded by WP_002516000.1 or HMPREF9590_RS10120. MetaNetX MNXR55988.
- L-alanine + ATP + UDP-N-acetylmuramate → ADP + H+ + phosphate + UDP-N-acetylmuramoyl-L-alanine in the cytosol. UDP-N-acetylmuramoyl-L-alanine synthetase (EC 6.3.2.8), encoded by HMPREF9590_RS04520 or WP_002515672.1. MetaNetX MNXR55986.
- ATP + D-Glutamate + UDP-N-acetylmuramoyl-L-alanine → ADP + H+ + phosphate + UDP-N-acetylmuramoyl-L-alanyl-D-glutamate in the cytosol. UDP-N-acetylmuramoyl-L-alanyl-D-glutamate synthetase (EC 6.3.2.9), encoded by HMPREF9590_RS04535. MetaNetX MNXR5205.
- ATP + L-lysine + UDP-N-acetylmuramoyl-L-alanyl-D-glutamate ⇌ ADP + H+ + phosphate + UDP-N-acetylmuramoyl-L-alanyl-alpha-D-glutamyl-L-lysine in the cytosol. UDP-N-acetylmuramoyl-L-alanyl-D-glutamate:L-lysine ligase, encoded by HMPREF9590_RS09270 or WP_002517401.1.
- meso-2,6-Diaminoheptanedioate + ATP + UDP-N-acetylmuramoyl-L-alanyl-D-glutamate → ADP + H+ + phosphate + UDP-N-acetylmuramoyl-L-alanyl-D-gamma-glutamyl-meso-2,6-diaminopimelate in the cytosol. UDP-N-acetylmuramoyl-L-alanyl-D-glutamyl-meso-2,6-diaminopimelate synthetase (EC 6.3.2.13), encoded by HMPREF9590_RS04550. MetaNetX MNXR5186.
- D-Alanyl-D-alanine + ATP + UDP-N-acetylmuramoyl-L-alanyl-D-gamma-glutamyl-meso-2,6-diaminopimelate → ADP + H+ + phosphate + UDP-N-acetylmuramoyl-L-alanyl-D-glutamyl-meso-2,6-diaminopimeloyl-D-alanyl-D-alanine in the cytosol. UDP-N-acetylmuramoyl-L-alanyl-D-glutamyl-meso-2,6-diaminopimeloyl-D-alanyl-D-alanine synthetase (EC 6.3.2.15), no gene assigned. MetaNetX MNXR5251.
- Farnesyl diphosphate + 8 Isopentenyl diphosphate → 8 Diphosphate + Undecaprenyl diphosphate in the cytosol. Undecaprenyl diphosphate synthase (EC 2.5.1.31), no gene assigned. MetaNetX MNXR55990.
- 2-Octaprenyl-6-methoxy-1,4-benzoquinone + S-Adenosyl-L-methionine → 2-Octaprenyl-3-methyl-6-methoxy-1,4-benzoquinone + S-Adenosyl-L-homocysteine + H+ in the cytosol. URFGTT (EC 2.1.1.-), encoded by 765092.3.2119_13.peg. MetaNetX MNXR56039.

Genes: HMPREF9590_RS02200, HMPREF9590_RS12610, HMPREF9590_RS09270, WP_002517401.1, HMPREF9590_RS04540, WP_002520392.1, HMPREF9590_RS11030, WP_002524426.1, 765092.3.1575_5_4.peg, 765092.3.345_5_4.peg, HMPREF9590_RS04985, HMPREF9590_RS04950, HMPREF9590_RS10325, HMPREF9590_RS07600, 765092.3.2323_3.peg, HMPREF9590_RS04550, WP_002515244.1, HMPREF9590_RS04525, WP_002524973.1, HMPREF9590_RS04535, HMPREF9590_RS04520, WP_002515672.1, WP_002516000.1, HMPREF9590_RS10120, HMPREF9590_RS09800, WP_002516473.1, 765092.3.2119_13.peg